blankName (QuantitativeBiology/ai-hackathon-humangem): Xenobiotics metabolism
Organism: Homo sapiens
158 reactions and 110 genes.

- benzo[a]pyrene + H+ + NADPH + O2 → benzo[a]pyrene-9,10-oxide + H2O + NADP+ in the cytosol. Benzpyrene, NADPH:oxygen oxidoreductase (RH-hydroxylating or -epoxidizing) (EC 1.14.14.1), encoded by CYP3A43 or CYP3A5 or CYP2C18 or CYP1B1 or CYP2C9 or CYP2C8 or CYP1A1 or CYP3A4 or CYP3A7 or CYP2C19.
- benzo[a]pyrene-9,10-oxide → 9-hydroxybenzo[a]pyrene in the cytosol. MAR06997, no gene assigned.
- 9-hydroxybenzo[a]pyrene + H+ + NADPH + O2 → 9-hydroxybenzo[a]pyrene-4,5-oxide + H2O + NADP+ in the cytosol. 9-hydroxybenzo[a]pyrene, NADPH:oxygen oxidoreductase (RH-hydroxylating or -epoxidizing) (EC 1.14.14.1), encoded by CYP3A43 or CYP3A5 or CYP2C18 or CYP1B1 or CYP2C9 or CYP2C8 or CYP1A1 or CYP3A4 or CYP3A7 or CYP2C19.
- benzo[a]pyrene-9,10-oxide + H2O → 2 H+ + Benzo[A]Pyrene-9,10-Diol in the cytosol. Microsomal Epoxide Hydrolase (EC 3.3.2.9), encoded by EPHX2.
- benzo[a]pyrene + H+ + NADPH + O2 → benzo[a]pyrene-7,8-oxide + H2O + NADP+ in the cytosol. Benzpyrene,NADPH:oxygen oxidoreductase (RH-hydroxylating or -epoxidizing) (EC 1.14.14.1), encoded by CYP3A43 or CYP3A5 or CYP2C18 or CYP1B1 or CYP2C9 or CYP2C8 or CYP1A1 or CYP3A4 or CYP3A7 or CYP2C19.
- benzo[a]pyrene-7,8-oxide + H2O ⇌ benzo[a]pyrene-7,8-diol in the cytosol. benzo[a]pyrene-7,8-oxide hydrolase (EC 3.3.2.9), encoded by EPHX1.
- benzo[a]pyrene-7,8-diol + GSH + H+ → 7,8-dihydro-7-hydroxy-8-S-glutathionyl-benzo[a]pyrene + H2O in the cytosol. 7,8-dihydro-7-hydroxy-8-S-glutathionyl-benzo[a]pyrene hydrolase (EC 2.5.1.18), encoded by MGST1 or GSTO2 or GSTP1 or MGST2 or GSTM1 or GSTM5 or GSTM3 or MGST3 or GSTO1 or GSTM4 or GSTA4 or GSTA3 or GSTA5 or GSTK1 or GSTM2 or GSTA1 or GSTA2.
- benzo[a]pyrene-7,8-diol + H+ + NADPH + O2 → benzo[a]pyrene-7,8-dihydrodiol-9,10-oxide + H2O + NADP+ in the cytosol. benzo[a]pyrene-7,8-diol, NADPH:oxygen oxidoreductase (RH-hydroxylating or -epoxidizing) (EC 1.14.14.1), encoded by CYP3A43 or CYP3A5 or CYP2C18 or CYP1B1 or CYP2C9 or CYP2C8 or CYP1A1 or CYP3A4 or CYP3A7 or CYP2C19.
- benzo[a]pyrene + H+ + NADPH + O2 → benzo[a]pyrene-4,5-oxide + H2O + NADP+ in the cytosol. benzpyrene,NADPH:oxygen oxidoreductase (RH-hydroxylating or -epoxidizing) (EC 1.14.14.1), encoded by CYP3A43 or CYP3A5 or CYP2C18 or CYP1B1 or CYP2C9 or CYP2C8 or CYP1A1 or CYP3A4 or CYP3A7 or CYP2C19.
- 4,5-dihydro-4-hydroxy-5-S-glutathionyl-benzo[a]pyrene ⇌ benzo[a]pyrene-4,5-oxide + GSH + H+ in the cytosol. 4,5-dihydro-4-hydroxy-5-S-glutathionyl-benzo[a]pyrene glutathione-lyase (epoxide-forming) (EC 2.5.1.18), encoded by MGST1 or GSTO2 or GSTP1 or MGST2 or GSTM1 or GSTM5 or GSTM3 or MGST3 or GSTO1 or GSTM4 or GSTA4 or GSTA3 or GSTA5 or GSTK1 or GSTM2 or GSTA1 or GSTA2.
- benzo[a]pyrene-4,5-oxide + H2O → 2 H+ + Benzo[A]Pyrene-4,5-Diol in the cytosol. Microsomal Epoxide Hydrolase (EC 3.3.2.9), encoded by EPHX2.
- (1R,2S)-naphthalene 1,2-oxide + GSH → (1R)-hydroxy-(2R)-glutathionyl-1,2-dihydronaphthalene + H+ in the cytosol. (1R)-hydroxy-(2R)-glutathionyl-1,2-dihydronaphthalene glutathione-lyase (epoxide-forming) (EC 2.5.1.18), encoded by MGST1 or GSTO2 or GSTP1 or MGST2 or GSTM1 or GSTM5 or GSTM3 or MGST3 or GSTO1 or GSTM4 or GSTA4 or GSTA3 or GSTA5 or GSTK1 or GSTM2 or GSTA1 or GSTA2.
- (1S,2R)-naphthalene 1,2-oxide + GSH → (1S)-hydroxy-(2S)-glutathionyl-1,2-dihydronaphthalene + H+ in the cytosol. (1S)-hydroxy-(2S)-glutathionyl-1,2-dihydronaphthalene glutathione-lyase (epoxide-forming) (EC 2.5.1.18), encoded by MGST1 or GSTO2 or GSTP1 or MGST2 or GSTM1 or GSTM5 or GSTM3 or MGST3 or GSTO1 or GSTM4 or GSTA4 or GSTA3 or GSTA5 or GSTK1 or GSTM2 or GSTA1 or GSTA2.
- aflatoxin B1-exo-8,9-epoxide + GSH + H+ → aflatoxin B1-exo-8,9-epoxide-GSH in the cytosol. glutathione-S-transferase (EC 2.5.1.18), encoded by MGST1 or GSTO2 or GSTP1 or MGST2 or GSTM1 or GSTM5 or GSTM3 or MGST3 or GSTO1 or GSTM4 or GSTA4 or GSTA3 or GSTA5 or GSTK1 or GSTM2 or GSTA1 or GSTA2.
- GSH + trichloroethene → hydrochloride + S-(1,2-dichlorovinyl)glutathione in the cytosol. trichloroethene:glutathione S-(1,2-dichlorovinyl)transferase (EC 2.5.1.18), encoded by MGST1 or GSTO2 or GSTP1 or MGST2 or GSTM1 or GSTM5 or GSTM3 or MGST3 or GSTO1 or GSTM4 or GSTA4 or GSTA3 or GSTA5 or GSTK1 or GSTM2 or GSTA1 or GSTA2.
- bromobenzene-3,4-oxide + GSH + H+ → 3,4-dihydro-3-hydroxy-4-S-glutathionyl bromobenzene in the cytosol. 3,4-dihydro-3-hydroxy-4-S-glutathionyl bromobenzene glutathione-lyase (epoxide-forming) (EC 2.5.1.18), encoded by MGST1 or GSTO2 or GSTP1 or MGST2 or GSTM1 or GSTM5 or GSTM3 or MGST3 or GSTO1 or GSTM4 or GSTA4 or GSTA3 or GSTA5 or GSTK1 or GSTM2 or GSTA1 or GSTA2.
- bromobenzene-2,3-oxide + GSH + H+ → 2,3-dihydro-2-S-glutathionyl-3-hydroxy bromobenzene in the cytosol. 2,3-dihydro-2-S-glutathionyl-3-hydroxy bromobenzene glutathione-lyase (epoxide-forming) (EC 2.5.1.18), encoded by MGST1 or GSTO2 or GSTP1 or MGST2 or GSTM1 or GSTM5 or GSTM3 or MGST3 or GSTO1 or GSTM4 or GSTA4 or GSTA3 or GSTA5 or GSTK1 or GSTM2 or GSTA1 or GSTA2.
- 1-nitronaphthalene-5,6-oxide + GSH + H+ → 1-nitro-5-hydroxy-6-glutathionyl-5,6-dihydronaphthalene in the cytosol. 1-nitro-5-hydroxy-6-glutathionyl-5,6-dihydronaphthalene glutathione-lyase (epoxide-forming) (EC 2.5.1.18), encoded by MGST1 or GSTO2 or GSTP1 or MGST2 or GSTM1 or GSTM5 or GSTM3 or MGST3 or GSTO1 or GSTM4 or GSTA4 or GSTA3 or GSTA5 or GSTK1 or GSTM2 or GSTA1 or GSTA2.
- 1-nitronaphthalene-5,6-oxide + GSH + H+ → 1-nitro-5-glutathionyl-6-hydroxy-5,6-dihydronaphthalene in the cytosol. 1-nitro-5-glutathionyl-6-hydroxy-5,6-dihydronaphthalene glutathione-lyase (epoxide-forming) (EC 2.5.1.18), encoded by MGST1 or GSTO2 or GSTP1 or MGST2 or GSTM1 or GSTM5 or GSTM3 or MGST3 or GSTO1 or GSTM4 or GSTA4 or GSTA3 or GSTA5 or GSTK1 or GSTM2 or GSTA1 or GSTA2.
- 1-nitronaphthalene-7,8-oxide + GSH + H+ → 1-nitro-7-hydroxy-8-glutathionyl-7,8-dihydronaphthalene in the cytosol. 1-nitro-7-hydroxy-8-glutathionyl-7,8-dihydronaphthalene glutathione-lyase (epoxide-forming) (EC 2.5.1.18), encoded by MGST1 or GSTO2 or GSTP1 or MGST2 or GSTM1 or GSTM5 or GSTM3 or MGST3 or GSTO1 or GSTM4 or GSTA4 or GSTA3 or GSTA5 or GSTK1 or GSTM2 or GSTA1 or GSTA2.
- 1-nitronaphthalene-7,8-oxide + GSH + H+ → 1-nitro-7-glutathionyl-8-hydroxy-7,8-dihydronaphthalene in the cytosol. 1-nitro-7-glutathionyl-8-hydroxy-7,8-dihydronaphthalene glutathione-lyase (epoxide-forming) (EC 2.5.1.18), encoded by MGST1 or GSTO2 or GSTP1 or MGST2 or GSTM1 or GSTM5 or GSTM3 or MGST3 or GSTO1 or GSTM4 or GSTA4 or GSTA3 or GSTA5 or GSTK1 or GSTM2 or GSTA1 or GSTA2.
- 2,2-dichloroacetaldehyde + GSH + H+ → S-(2,2-dichloro-1-hydroxy)ethyl glutathione in the cytosol. S-(2,2-dichloro-1-hydroxy)ethyl-glutathione 2,2-dichloroacetaldehyde-lyase (glutathione-forming) (EC 2.5.1.18), encoded by MGST1 or GSTO2 or GSTP1 or MGST2 or GSTM1 or GSTM5 or GSTM3 or MGST3 or GSTO1 or GSTM4 or GSTA4 or GSTA3 or GSTA5 or GSTK1 or GSTM2 or GSTA1 or GSTA2.
- 1,1-dichloroethylene epoxide + GSH → 2-(S-glutathionyl)acetyl chloride + hydrochloride in the cytosol. 1,1-dichloroethylene-epoxide:glutathione S-(chloroepoxyethyl)transferase [2-(S-glutathionyl)acetyl-chloride-forming] (EC 2.5.1.18), encoded by MGST1 or GSTO2 or GSTP1 or MGST2 or GSTM1 or GSTM5 or GSTM3 or MGST3 or GSTO1 or GSTM4 or GSTA4 or GSTA3 or GSTA5 or GSTK1 or GSTM2 or GSTA1 or GSTA2.
- 2-(S-glutathionyl)acetyl chloride + GSH → 2-(S-glutathionyl)acetyl glutathione + hydrochloride in the cytosol. 2-(S-glutathionyl)acetyl-chloride:glutathione 2-(S-glutathionyl)acetyltransferase (EC 2.5.1.18), encoded by MGST1 or GSTO2 or GSTP1 or MGST2 or GSTM1 or GSTM5 or GSTM3 or MGST3 or GSTO1 or GSTM4 or GSTA4 or GSTA3 or GSTA5 or GSTK1 or GSTM2 or GSTA1 or GSTA2.
- 2-(S-glutathionyl)acetyl glutathione + H2O → 2-S-glutathionyl acetate + GSH in the cytosol. MAR07095, no gene assigned.
- chloroacetyl chloride + GSH → hydrochloride + S-(2-chloroacetyl)glutathione in the cytosol. chloroacetyl-chloride:glutathione S-chloroacetyltransferase (EC 2.5.1.18), encoded by MGST1 or GSTO2 or GSTP1 or MGST2 or GSTM1 or GSTM5 or GSTM3 or MGST3 or GSTO1 or GSTM4 or GSTA4 or GSTA3 or GSTA5 or GSTK1 or GSTM2 or GSTA1 or GSTA2.
- 2-bromoacetaldehyde + GSH → 2 H+ + hydrobromic acid + S-(formylmethyl)glutathione in the cytosol. 2-bromoacetaldehyde:glutathione S-(formylmethyl)transferase (EC 2.5.1.18), encoded by MGST1 or GSTO2 or GSTP1 or MGST2 or GSTM1 or GSTM5 or GSTM3 or MGST3 or GSTO1 or GSTM4 or GSTA4 or GSTA3 or GSTA5 or GSTK1 or GSTM2 or GSTA1 or GSTA2.
- 3 H+ + S-(formylmethyl)glutathione → S-(2-hydroxyethyl)glutathione in the cytosol. MAR07106, no gene assigned.
- 1,2-dibromoethane + GSH → glutathione episulfonium ion + 2 H+ + 2 hydrobromic acid in the cytosol. 1,2-dibromoethane:glutathione ethylenetransferase (episulfonium-forming), encoded by MGST1 or GSTO2 or GSTP1 or MGST2 or GSTT2B or GSTM1 or GSTM5 or GSTM3 or MGST3 or GSTO1 or GSTM4 or GSTA4 or GSTA3 or GSTA5 or GSTK1 or GSTM2 or GSTA1 or GSTA2.
- glutathione episulfonium ion + H2O → S-(2-hydroxyethyl)glutathione in the cytosol. MAR07104, no gene assigned.
- 2-(S-glutathionyl)acetyl chloride + H2O → 2-S-glutathionyl acetate + chloride + H+ in the cytosol. MAR07094, no gene assigned.
- H2O + hypochlorite ⇌ chloride + H+ + H2O2 in the cytosol. chloride:hydrogen-peroxide oxidoreductase (hypochlorite-forming) (EC 1.11.1.7), encoded by PRDX6 or EPX or PXDN or LPO. PMID 10753880.
- H+ + NADPH + naphthalene + O2 → (1R,2S)-naphthalene 1,2-oxide + H2O + NADP+ in the cytosol. naphthalene, NADPH:oxygen oxidoreductase (RH-hydroxylating or -epoxidizing) (EC 1.14.14.1), encoded by CYP3A43 or CYP3A5 or CYP2C18 or CYP1B1 or CYP2C9 or CYP2C8 or CYP1A1 or CYP3A4 or CYP3A7 or CYP2C19.
- (1R,2S)-naphthalene 1,2-oxide + H2O → 1,2-dihydronaphthalene-1,2-diol in the cytosol. (1R,2S)-naphthalene 1,2-oxide hydrolase (EC 3.3.2.9), encoded by EPHX1.
- 1,2-dihydronaphthalene-1,2-diol + NADP+ → H+ + NADPH + naphthalene-1,2-diol in the cytosol. 1,2-Dihydronaphthalene-1,2-diol dehydrogenase (EC 1.3.1.20), encoded by DHDH or AKR1C2 or AKR1C1 or AKR1C3 or AKR1C4.
- naphthalene-1,2-diol → 1,2-naphthoquinone + 2 H+ in the cytosol. MAR07006, no gene assigned.
- 1,2-dihydronaphthalene-1,2-diol + H+ + NADPH + O2 → 1,2-dihydroxy-3,4-epoxy-1,2,3,4-tetrahydronaphthalene + H2O + NADP+ in the cytosol. 1,2-Dihydronaphthalene-1,2-diol, NADPH:oxygen oxidoreductase (RH-hydroxylating or -epoxidizing), no gene assigned.
- (1R,2S)-naphthalene 1,2-oxide → 1-naphthol in the cytosol. MAR07008, no gene assigned.
- 1-naphthol + H+ + NADPH + O2 → 1,4-dihydroxynaphthalene + H2O + NADP+ in the cytosol. MAR07009, no gene assigned.
- 1,4-dihydroxynaphthalene → 1,4-naphthoquinone + 2 H+ in the cytosol. MAR07010, no gene assigned.
- (1R,2S)-naphthalene 1,2-oxide → 2-naphthol in the cytosol. MAR07011, no gene assigned.
- 2-naphthol + H+ + NADPH + O2 → H2O + NADP+ + naphthalene-1,2-diol in the cytosol. beta-Naphthol, NADPH:oxygen oxidoreductase (RH-hydroxylating or -epoxidizing), no gene assigned.
- H+ + NADPH + naphthalene + O2 → (1S,2R)-naphthalene 1,2-oxide + H2O + NADP+ in the cytosol. Naphthalene, NADPH:oxygen oxidoreductase (RH-hydroxylating or -epoxidizing) (EC 1.14.14.1), encoded by CYP3A43 or CYP3A5 or CYP2C18 or CYP1B1 or CYP2C9 or CYP2C8 or CYP1A1 or CYP3A4 or CYP3A7 or CYP2C19.
- (1S,2R)-naphthalene 1,2-oxide + H2O → 1,2-dihydronaphthalene-1,2-diol in the cytosol. (1S,2R)-naphthalene 1,2-oxide hydrolase (EC 3.3.2.9), encoded by EPHX1.
- (1S,2R)-naphthalene 1,2-oxide → 1-naphthol in the cytosol. MAR07015, no gene assigned.
- (1S,2R)-naphthalene 1,2-oxide → 2-naphthol in the cytosol. MAR07016, no gene assigned.
- aflatoxin B1 + H+ + NADPH + O2 → aflatoxin Q1 + H2O + NADP+ in the cytosol. MAR07017 (EC 1.14.14.1), encoded by CYP3A43 or CYP3A5 or CYP2C18 or CYP1B1 or CYP2C9 or CYP2C8 or CYP1A1 or CYP3A4 or CYP3A7 or CYP2C19.
- aflatoxin B1 + H+ + NADPH + O2 → aflatoxin M1 + H2O + NADP+ in the cytosol. MAR07018 (EC 1.14.14.1), encoded by CYP1A2.
- aflatoxin M1 + H+ + NADPH + O2 ⇌ aflatoxin M1-8,9-epoxide + H2O + NADP+ in the cytosol. MAR07019 (EC 1.14.14.1), encoded by CYP3A43 or CYP3A5 or CYP2C18 or CYP1B1 or CYP2C9 or CYP2C8 or CYP1A1 or CYP3A4 or CYP3A7 or CYP2C19.
- aflatoxin B1 + H+ + NADPH + O2 → aflatoxin B1-endo-8,9-epoxide + H2O + NADP+ in the cytosol. MAR07020 (EC 1.14.14.1), encoded by CYP1A2.
- aflatoxin B1 + H+ + NADPH + O2 → aflatoxin B1-exo-8,9-epoxide + H2O + NADP+ in the cytosol. MAR07021 (EC 1.14.14.1), encoded by CYP3A43 or CYP3A5 or CYP2C18 or CYP1B1 or CYP2C9 or CYP2C8 or CYP1A1 or CYP3A4 or CYP3A7 or CYP2C19.
- aflatoxin B1-exo-8,9-epoxide + H2O → aflatoxin B1 diol in the cytosol. epoxide hydrolase (EC 3.3.2.9), encoded by EPHX1.
- aflatoxin B1 diol → aflatoxin B1 dialdehyde + H+ in the cytosol. MAR07024, no gene assigned.
- aflatoxin B1 dialdehyde + 2 H+ → 1,2,3,4-tetrahydro-alpha,7-dihydroxy-beta-(hydroxymethyl)-9-methoxy-3,4-dioxocyclopenta[c][1]benzopyran-6-propanal in the cytosol. MAR07025 (EC 1.1.1.11), encoded by AKR7A2 or AKR7A3.
- 1,2,3,4-tetrahydro-alpha,7-dihydroxy-beta-(hydroxymethyl)-9-methoxy-3,4-dioxocyclopenta[c][1]benzopyran-6-propanal + 3 H+ → 6-[2,3-dihydroxy-1-(hydroxymethyl)propyl]-1,2-dihydro-7-hydroxy-9-methoxy-cyclopenta[c][1]benzopyran-3,4-dione in the cytosol. MAR07026 (EC 1.1.1.11), encoded by AKR7A2 or AKR7A3.
- aflatoxin B1 dialdehyde + 2 H+ → alpha-(1,2-dihydroxyethyl)-1,2,3,4-tetrahydro-7-hydroxy-9-methoxy-3,4-dioxocyclopenta[c][1]benzopyran-6-acetaldehyde in the cytosol. MAR07027 (EC 1.1.1.11), encoded by AKR7A2 or AKR7A3.
- alpha-(1,2-dihydroxyethyl)-1,2,3,4-tetrahydro-7-hydroxy-9-methoxy-3,4-dioxocyclopenta[c][1]benzopyran-6-acetaldehyde + 3 H+ → 6-[2,3-dihydroxy-1-(hydroxymethyl)propyl]-1,2-dihydro-7-hydroxy-9-methoxy-cyclopenta[c][1]benzopyran-3,4-dione in the cytosol. MAR07028 (EC 1.1.1.11), encoded by AKR7A2 or AKR7A3.
- H+ + NADPH + O2 + trichloroethene → H2O + NADP+ + TAG epoxide in the cytosol. trichloroethene, NADPH:oxygen oxidoreductase (RH-hydroxylating or -epoxidizing) (EC 1.14.14.1), encoded by CYP3A43 or CYP3A5 or CYP2C18 or CYP1B1 or CYP2C9 or CYP2C8 or CYP1A1 or CYP3A4 or CYP3A7 or CYP2C19.
- TAG epoxide → dichloroacetyl chloride in the cytosol. MAR07031, no gene assigned.
- dichloroacetyl chloride + 2 NADPH + O2 → chloride + dichloroacetate + H2O + 2 NADP+ in the cytosol. MAR07032, no gene assigned.
- H+ + NADPH + O2 + trichloroethene → chloral + H2O + NADP+ in the cytosol. trichloroethene, NADPH:oxygen oxidoreductase (RH-hydroxylating or -epoxidizing) (EC 1.14.14.1), encoded by CYP3A43 or CYP3A5 or CYP2C18 or CYP1B1 or CYP2C9 or CYP2C8 or CYP1A1 or CYP3A4 or CYP3A7 or CYP2C19.
- chloral + H2O → chloral hydrate in the cytosol. MAR07034, no gene assigned.
- chloral hydrate + NAD+ → 2 H+ + NADH + trichloroacetate in the cytosol. Chloral:NAD(P)+ oxidoreductase (EC 1.2.1.5), encoded by ALDH3B1 or ALDH3A1 or ALDH3B2 or ALDH1A3.
- NADPH + trichloroacetate → chloride + dichloroacetate + NADP+ in the cytosol. MAR07037, no gene assigned.
- chloral hydrate + H+ + NADH → H2O + NAD+ + trichloroethanol in the cytosol. trichloroethanol:NAD+ oxidoreductase (EC 1.1.1.1), encoded by ADHFE1 or ADH6 or ADH1A or ADH7 or ADH1B or ADH5 or ADH4 or ADH1C.
- H+ + 2 NADPH + 2 O2 + trichloroethanol → 3 H2O + 2 NADP+ + trichloroacetate in the cytosol. trichloroethanol, NADPH:oxygen oxidoreductase (RH-hydroxylating or -epoxidizing) (EC 1.14.14.1), encoded by CYP3A43 or CYP3A5 or CYP2C18 or CYP1B1 or CYP2C9 or CYP2C8 or CYP1A1 or CYP3A4 or CYP3A7 or CYP2C19.
- trichloroethanol + UDP-glucuronate → H+ + trichloroethanol glucuronide + UDP in the cytosol. UDP-glucuronate beta-D-glucuronosyltransferase (EC 2.4.1.17), encoded by UGT2B10 or UGT2A3 or UGT2B28 or UGT3A1 or UGT2B4 or UGT1A6 or UGT3A2 or UGT2B7 or UGT2A1 or UGT2B15 or UGT2B17 or UGT2B11 or UGT1A5 or UGT1A9 or UGT1A1 or UGT1A8 or UGT1A10 or UGT1A3 or UGT1A7 or UGT1A4.
- bromobenzene + H+ + NADPH + O2 → bromobenzene-3,4-oxide + H2O + NADP+ in the cytosol. bromobenzene, NADPH:oxygen oxidoreductase (RH-hydroxylating or -epoxidizing) (EC 1.14.14.1), encoded by CYP3A43 or CYP3A5 or CYP2C18 or CYP1B1 or CYP2C9 or CYP2C8 or CYP1A1 or CYP3A4 or CYP3A7 or CYP2C19.
- bromobenzene-3,4-oxide + H2O → bromobenzene-3,4-dihydrodiol in the cytosol. bromobenzene-3,4-oxide hydrolase (EC 3.3.2.9), encoded by EPHX1.
- bromobenzene-3,4-dihydrodiol → 4-bromocatechol + 2 H+ in the cytosol. MAR07047, no gene assigned.
- 4-bromocatechol → 4-bromo-3,5-cyclohexadiene-1,2-dione + 2 H+ in the cytosol. MAR07046, no gene assigned.
- bromobenzene-3,4-oxide → 4-bromophenol in the cytosol. MAR07043, no gene assigned.
- 4-bromophenol + H+ + NADPH + O2 → 4-bromophenol-2,3-epoxide + H2O + NADP+ in the cytosol. 4-bromophenol, NADPH:oxygen oxidoreductase (RH-hydroxylating or -epoxidizing) (EC 1.14.14.1), encoded by CYP2E1.
- 4-bromophenol-2,3-epoxide → 4-bromocatechol in the cytosol. MAR07045, no gene assigned.
- bromobenzene + H+ + NADPH + O2 ⇌ bromobenzene-2,3-oxide + H2O + NADP+ in the cytosol. bromobenzene, NADPH:oxygen oxidoreductase (RH-hydroxylating or -epoxidizing) (EC 1.14.14.1), encoded by CYP3A43 or CYP3A5 or CYP2C18 or CYP1B1 or CYP2C9 or CYP2C8 or CYP1A1 or CYP3A4 or CYP3A7 or CYP2C19.
- 2-bromophenol ⇌ bromobenzene-2,3-oxide in the cytosol. MAR07049, no gene assigned.
- bromobenzene-2,3-oxide + H2O → bromobenzene-2,3-dihydrodiol in the cytosol. bromobenzene-2,3-oxide hydrolase (EC 3.3.2.9), encoded by EPHX1.
- 7,12-dimethylbenz[a]anthracene + H+ + NADPH + O2 → 1a,11b-dihydro-4,9-dimethylbenz[a]anthra[3,4-b]oxirene + H2O + NADP+ in the cytosol. MAR07052 (EC 1.14.14.1), encoded by CYP1B1.
- 1a,11b-dihydro-4,9-dimethylbenz[a]anthra[3,4-b]oxirene + H2O → trans-3,4-dihydro-3,4-dihydroxy-7,12-dimethylbenz[a]anthracene in the cytosol. microsomal epoxide hydrolase (EC 3.3.2.9), encoded by EPHX1.
- H+ + NADPH + O2 + trans-3,4-dihydro-3,4-dihydroxy-7,12-dimethylbenz[a]anthracene → (1aalpha,2beta,3alpha,11calpha)-1a,2,3,11c-tetrahydro-6,11-dimethylbenzo[6,7]phenanthro[3,4-b]oxirene-2,3-diol + H2O + NADP+ in the cytosol. MAR07056 (EC 1.14.14.1), encoded by CYP3A43 or CYP3A5 or CYP2C18 or CYP1B1 or CYP2C9 or CYP2C8 or CYP1A1 or CYP3A4 or CYP3A7 or CYP2C19.
- 7,12-dimethylbenz[a]anthracene + H+ + NADPH + O2 → 7-hydroxymethyl-12-methylbenz[a]anthracene + H2O + NADP+ in the cytosol. MAR07053 (EC 1.14.14.1), encoded by CYP3A43 or CYP3A5 or CYP2C18 or CYP1B1 or CYP2C9 or CYP2C8 or CYP1A1 or CYP3A4 or CYP3A7 or CYP2C19.
- 7-hydroxymethyl-12-methylbenz[a]anthracene + PAPS → 7-hydroxymethyl-12-methylbenz[a]anthracene sulfate + PAP in the cytosol. 3'-phosphoadenylyl-sulfate:7-hydroxymethyl-12-methylbenz[a]anthracene sulfotransferase (EC 2.8.2.14), encoded by SULT2A1.
- 7,12-dimethylbenz[a]anthracene + H+ + NADPH + O2 → 7,12-dimethylbenz[a]anthracene 5,6-oxide + H2O + NADP+ in the cytosol. MAR07054 (EC 1.14.14.1), encoded by CYP3A43 or CYP3A5 or CYP2C18 or CYP1B1 or CYP2C9 or CYP2C8 or CYP1A1 or CYP3A4 or CYP3A7 or CYP2C19.
- 7,12-dimethylbenz[a]anthracene 5,6-oxide + H2O → trans-5,6-dihydro-5,6-dihydroxy-7,12-dimethylbenz[a]anthracene in the cytosol. microsomal epoxide hydrolase (EC 3.3.2.9), encoded by EPHX1.
- 4-(n-nitrosomethylamino)-1-(3-pyridyl)-1-butanone + H+ + NADPH → 4-(methylnitrosamino)-1-(3-pyridyl)-1-butanol + NADP+ in the cytosol. carbonyl reductase (EC 1.1.1.146, 1.1.1.184, 1.3.1.20), encoded by DHDH or HSD11B1 or AKR1C2 or CBR1 or CBR3 or AKR1C1 or AKR1C3 or AKR1C4.
- 4-(methylnitrosamino)-1-(3-pyridyl)-1-butanol + H+ + NADPH + O2 → 1-(methylnitrosoamino)-4-(3-pyridinyl)-1,4-butanediol + H2O + NADP+ in the cytosol. MAR07063, encoded by CYP2A13.
- 1-(methylnitrosoamino)-4-(3-pyridinyl)-1,4-butanediol → 5-(3-pyridyl)-2-hydroxytetrahydrofuran + N-nitrosomethanamine in the cytosol. MAR07073, no gene assigned.
- 5-(3-pyridyl)-2-hydroxytetrahydrofuran + NADPH + O2 → gamma-hydroxy-3-pyridinebutanoate + H2O + NADP+ in the cytosol. MAR07074, no gene assigned.
- 4-(methylnitrosamino)-1-(3-pyridyl)-1-butanol + H+ + NADPH + O2 → alpha-[3-[(hydroxymethyl)nitrosoamino]propyl]-3-pyridinemethanol + H2O + NADP+ in the cytosol. MAR07064, encoded by CYP2A13.
- alpha-[3-[(hydroxymethyl)nitrosoamino]propyl]-3-pyridinemethanol → alpha-[3-(nitrosoamino)propyl]-3-pyridinemethanol + formaldehyde in the cytosol. MAR07077, no gene assigned.
- alpha-[3-(nitrosoamino)propyl]-3-pyridinemethanol → 1-(3-pyridinyl)-1,4-butanediol + nitrogen in the cytosol. MAR07075, no gene assigned.
- 1-(3-pyridinyl)-1,4-butanediol + NADPH + O2 → gamma-hydroxy-3-pyridinebutanoate + 2 H+ + H2O + NADP+ in the cytosol. MAR07076, no gene assigned.
- 4-(methylnitrosamino)-1-(3-pyridyl)-1-butanol + UDP-glucuronate → 4-(methylnitrosamino)-1-(3-pyridyl)-1-butanol glucuronide + UDP in the cytosol. MAR07065 (EC 2.4.1.17), encoded by UGT2B10 or UGT2A3 or UGT2B28 or UGT3A1 or UGT2B4 or UGT1A6 or UGT3A2 or UGT2B7 or UGT2A1 or UGT2B15 or UGT2B17 or UGT2B11 or UGT1A5 or UGT1A9 or UGT1A1 or UGT1A8 or UGT1A10 or UGT1A3 or UGT1A7 or UGT1A4.
- 4-(methylnitrosamino)-1-(3-pyridyl)-1-butanol + UDP-glucuronate → NNAL-N-glucuronide + UDP in the cytosol. MAR07066 (EC 2.4.1.17), encoded by UGT2B10 or UGT2A3 or UGT2B28 or UGT3A1 or UGT2B4 or UGT1A6 or UGT3A2 or UGT2B7 or UGT2A1 or UGT2B15 or UGT2B17 or UGT2B11 or UGT1A5 or UGT1A9 or UGT1A1 or UGT1A8 or UGT1A10 or UGT1A3 or UGT1A7 or UGT1A4.
- 4-(methylnitrosamino)-1-(3-pyridyl)-1-butanol + H+ + NADPH + O2 → 4-(methylnitrosamino)-1-(3-pyridyl-N-oxide)-1-butanol + H2O + NADP+ in the cytosol. MAR07067, no gene assigned.
- 4-(n-nitrosomethylamino)-1-(3-pyridyl)-1-butanone + H+ + NADPH + O2 → 4-[(hydroxymethyl)nitrosoamino]-1-(3-pyridinyl)-1-butanone + H2O + NADP+ in the cytosol. MAR07060 (EC 1.14.14.1), encoded by CYP3A43 or CYP3A5 or CYP2C18 or CYP1B1 or CYP2C9 or CYP2C8 or CYP1A1 or CYP3A4 or CYP3A7 or CYP2C19.
- 4-[(hydroxymethyl)nitrosoamino]-1-(3-pyridinyl)-1-butanone → 4-(nitrosoamino)-1-(3-pyridinyl)-1-butanone + formaldehyde in the cytosol. MAR07068, no gene assigned.
- 4-(nitrosoamino)-1-(3-pyridinyl)-1-butanone → 4-hydroxy-1-(3-pyridinyl)-1-butanone + nitrogen in the cytosol. MAR07069, no gene assigned.
- 4-hydroxy-1-(3-pyridinyl)-1-butanone + NADPH + O2 → 3-succinoylpyridine + H+ + H2O + NADP+ in the cytosol. MAR07070, no gene assigned.
- 4-(n-nitrosomethylamino)-1-(3-pyridyl)-1-butanone + H+ + NADPH + O2 → 4-hydroxy-4-(methylnitrosoamino)-1-(3-pyridinyl)-1-butanone + H2O + NADP+ in the cytosol. MAR07061 (EC 1.14.14.1), encoded by CYP2D6 or CYP2E1 or CYP2A13 or CYP2A7 or CYP2A6.
- 4-hydroxy-4-(methylnitrosoamino)-1-(3-pyridinyl)-1-butanone → 4-oxo-1-(3-pyridyl)-1-butanone + N-nitrosomethanamine in the cytosol. MAR07071, no gene assigned.
- 4-oxo-1-(3-pyridyl)-1-butanone + H+ + NADPH + O2 → 3-succinoylpyridine + H2O + NADP+ in the cytosol. MAR07072, no gene assigned.
- 4-(n-nitrosomethylamino)-1-(3-pyridyl)-1-butanone + H+ + NADPH + O2 → 4-(methylnitrosamino)-1-(1-oxido-3-pyridinyl)-1-butanone + H2O + NADP+ in the cytosol. MAR07062, no gene assigned.
- 1-nitronaphthalene + 2 H+ + NADPH + O2 → 1-nitronaphthalene-5,6-oxide + H2O + NADP+ in the cytosol. 1-nitronaphthalene, NADPH:oxygen oxidoreductase (RH-hydroxylating or -epoxidizing) (EC 1.14.14.1), encoded by CYP3A43 or CYP3A5 or CYP2C18 or CYP1B1 or CYP2C9 or CYP2C8 or CYP1A1 or CYP3A4 or CYP3A7 or CYP2C19.
- 1-nitronaphthalene-5,6-oxide + H2O → 1-nitro-5,6-dihydroxy-dihydronaphthalene in the cytosol. 1-nitronaphthalene-5,6-oxide hydrolase (EC 3.3.2.9), encoded by EPHX1.
- 1-nitronaphthalene + 2 H+ + NADPH + O2 → 1-nitronaphthalene-7,8-oxide + H2O + NADP+ in the cytosol. 1-nitronaphthalene, NADPH:oxygen oxidoreductase (RH-hydroxylating or -epoxidizing) (EC 1.14.14.1), encoded by CYP3A43 or CYP3A5 or CYP2C18 or CYP1B1 or CYP2C9 or CYP2C8 or CYP1A1 or CYP3A4 or CYP3A7 or CYP2C19.
- 1-nitronaphthalene + 3 H+ → 1-nitrosonaphthalene + H2O in the cytosol. MAR07085, no gene assigned.
- 1-nitrosonaphthalene + 2 H+ → N-hydroxy-1-aminonaphthalene in the cytosol. MAR07086, no gene assigned.
- 2 H+ + N-hydroxy-1-aminonaphthalene → 1-naphthylamine + H2O in the cytosol. MAR07087, no gene assigned.
- 1,1-dichloroethylene + H+ + NADPH + O2 → 2,2-dichloroacetaldehyde + H2O + NADP+ in the cytosol. 1,1-dichloroethylene, NADPH:oxygen oxidoreductase (RH-hydroxylating or -epoxidizing) (EC 1.14.14.1), encoded by CYP3A43 or CYP3A5 or CYP2C18 or CYP1B1 or CYP2C9 or CYP2C8 or CYP1A1 or CYP3A4 or CYP3A7 or CYP2C19.
- 2,2-dichloroacetaldehyde + H2O → 2,2-dichloro-1,1-ethanediol in the cytosol. MAR07090, no gene assigned.
- 1,1-dichloroethylene + H+ + NADPH + O2 → 1,1-dichloroethylene epoxide + H2O + NADP+ in the cytosol. 1,1-dichloroethylene, NADPH:oxygen oxidoreductase (RH-hydroxylating or -epoxidizing) (EC 1.14.14.1), encoded by CYP3A43 or CYP3A5 or CYP2C18 or CYP1B1 or CYP2C9 or CYP2C8 or CYP1A1 or CYP3A4 or CYP3A7 or CYP2C19.
- 1,1-dichloroethylene + H+ + NADPH + O2 → chloroacetyl chloride + H2O + NADP+ in the cytosol. 1,1-dichloroethylene, NADPH:oxygen oxidoreductase (RH-hydroxylating or -epoxidizing) (EC 1.14.14.1), encoded by CYP3A43 or CYP3A5 or CYP2C18 or CYP1B1 or CYP2C9 or CYP2C8 or CYP1A1 or CYP3A4 or CYP3A7 or CYP2C19.
- chloroacetyl chloride + H2O → chloride + chloroacetic acid + 2 H+ in the cytosol. MAR07098, no gene assigned.
- 1,2-dibromoethane + NADPH + O2 → 2-bromoacetaldehyde + H2O + hydrobromic acid + NADP+ in the cytosol. 1,2-dibromoethane,NADPH:oxygen oxidoreductase (RH-hydroxylating or -epoxidizing) (EC 1.14.14.1), encoded by CYP2E1.
- PAPS + PNP → 4-nitrophenyl-sulfate + H+ + PAP in the cytosol. MAR07688 (EC 2.8.2.1), encoded by SULT1A1 or SULT1A2 or SULT1A4 or SULT1A3.
- debrisoquin + H+ + NADPH + O2 → 4-hydroxy-debrisoquine + H2O + NADP+ in the cytosol. MAR08032 (EC 1.14.13.-), encoded by CYP2C9 or CYP2C19.
- H+ + NADPH + O2 + PNP → 4-nitrocatechol + H2O + NADP+ in the cytosol. MAR08034 (EC 1.14.13.-), encoded by CYP2E1.
- H+ + lauric acid + NADPH + O2 → 12-hydroxydodecanoic acid + H2O + NADP+ in the cytosol. MAR08036 (EC 1.14.15.3), encoded by CYP4A22 or CYP4A11.
- H+ + myristic acid + NADPH + O2 → 14-hydroxytetradecanoic acid + H2O + NADP+ in the cytosol. MAR08037 (EC 1.14.15.3), encoded by CYP4A22 or CYP4A11.
- H+ + NADPH + O2 + palmitate → 16-hydroxyhexadecanoic acid + H2O + NADP+ in the cytosol. Hexadecanoic acid:fatty acid omega-hydroxylase (EC 1.14.15.3), encoded by CYP4A22 or CYP4A11.
- coumarin + H+ + NADPH + O2 → H2O + NADP+ + umbelliferone in the cytosol. MAR08040 (EC 1.14.14.1), encoded by CYP2A13 or CYP2A7 or CYP2A6.
- antipyrine + H+ + NADPH + 0.5 O2 → edaravone + methanol + NADP+ in the cytosol. MAR08043 (EC 1.14.14.1), encoded by CYP2C18.
- H+ + NADPH + O2 + omeprazole → 5-hydroxy-omeprazole + H2O + NADP+ in the cytosol. MAR08046 (EC 1.14.13.-), encoded by CYP2C19.
- H+ + NADPH + O2 + paclitaxel → 6-hydroxypaclitaxel + H2O + NADP+ in the cytosol. MAR08049 (EC 1.14.14.1), encoded by CYP2C8.
- H+ + NADPH + O2 + tolbutamide → 4-hydroxy-tolbutamide + H2O + NADP+ in the cytosol. MAR08052 (EC 1.14.13.-), encoded by CYP2C9.
- H+ + NADPH + nifedipine + O2 → H2O + hydroxy-nifedipine + NADP+ in the cytosol. MAR08055 (EC 1.14.13.32), encoded by CYP3A4.
- ebastine + H+ + NADPH + O2 → H2O + hydroxylated-ebastine + NADP+ in the endoplasmic reticulum. MAR08059 (EC 1.14.14.1), encoded by CYP4F12.
- H+ + limonene + NADPH + O2 → (-)-trans-carveol + H2O + NADP+ in the cytosol. MAR08596 (EC 1.14.13.80), encoded by CYP2C9 or CYP2C19.
- H+ + limonene + NADPH + O2 → H2O + NADP+ + perillyl alcohol in the cytosol. MAR08598, encoded by CYP2C9 or CYP2C19.
- (+)-alpha-pinene + H+ + NADPH + O2 → alpha-pinene-oxide + H2O + NADP+ in the cytosol. MAR08601, encoded by CYP2C9 or CYP2C19.
- H+ + hypochlorite + nitrite ⇌ H2O + nitryl-chloride in the cytosol. MAR06536 (EC 1.11.1.7), encoded by PRDX6 or EPX or PXDN or LPO. PMID 9450756.
- 4-nitrophenyl-phosphate + H2O → Pi + PNP in the extracellular. 4-nitrophenyl phosphate phosphohydrolase (EC 3.1.3.1, 3.1.3.2, 3.1.3.41), encoded by ALDH3B1 or ACP3 or ACP5 or ACP2 or ACP4 or PXYLP1 or ALPL or ACP6 or ALPP or ALPG or ALPI or ALDH1A3. PMID 11797369, 1730777, 388794.
- benzo[a]pyrene + H+ + NADPH + O2 → H2O + NADP+ + Benzo[A]Pyrene-2,3-Oxide in the cytosol. Unspecific Monooxygenase (EC 1.14.14.1), no gene assigned.
- H2O + Benzo[A]Pyrene-2,3-Oxide → Benzo[A]Pyrene-2,3-Diol in the cytosol. Microsomal Epoxide Hydrolase (EC 3.3.2.9), encoded by EPHX2.
- H+ + NADPH + O2 + benzo[a]pyrene → H2O + NADP+ + Benzo[A]Pyrene-2,3-Oxide in the endoplasmic reticulum. Unspecific Monooxygenase (EC 1.14.14.1), encoded by CYP3A43 or CYP2D6 or CYP3A5 or CYP2C18 or CYP2E1 or CYP2J2 or CYP19A1 or CYP1B1 or CYP2C9 or CYP2C8 or CYP1A1 or CYP1A2 or CYP4B1 or CYP3A4 or CYP3A7 or CYP2S1 or CYP4F11 or CYP4Z1 or CYP4F12 or CYP4X1 or CYP4F8 or CYP2B6 or CYP2F1 or CYP2A13 or CYP2A7 or CYP2A6.
- H2O + Benzo[A]Pyrene-2,3-Oxide → Benzo[A]Pyrene-2,3-Diol in the endoplasmic reticulum. Microsomal Epoxide Hydrolase (EC 3.3.2.9), encoded by EPHX1.
- H2O + Benzo[A]Pyrene-2,3-Oxide → Benzo[A]Pyrene-2,3-Diol in the peroxisome. Microsomal Epoxide Hydrolase (EC 3.3.2.9), encoded by EPHX2.
- H2O + benzo[a]pyrene-4,5-oxide → 2 H+ + Benzo[A]Pyrene-4,5-Diol in the endoplasmic reticulum. Microsomal Epoxide Hydrolase (EC 3.3.2.9), encoded by EPHX1.
- H2O + benzo[a]pyrene-4,5-oxide → 2 H+ + Benzo[A]Pyrene-4,5-Diol in the peroxisome. Microsomal Epoxide Hydrolase (EC 3.3.2.9), encoded by EPHX2.
- H2O + benzo[a]pyrene-9,10-oxide → 2 H+ + Benzo[A]Pyrene-9,10-Diol in the endoplasmic reticulum. Microsomal Epoxide Hydrolase (EC 3.3.2.9), encoded by EPHX1.
- H2O + benzo[a]pyrene-9,10-oxide → 2 H+ + Benzo[A]Pyrene-9,10-Diol in the peroxisome. Microsomal Epoxide Hydrolase (EC 3.3.2.9), encoded by EPHX2.
- 7,12-dimethylbenz[a]anthracene + H+ + NADPH + O2 → H2O + NADP+ + 7,12-Dimethylbenz[A]Anthracene-3,4-Oxide in the cytosol. Unspecific Monooxygenase (EC 1.14.14.1), no gene assigned.
- H2O + 7,12-Dimethylbenz[A]Anthracene-3,4-Oxide → 7,12-Dimethylbenz[A]Anthracene-3,4-Diol in the cytosol. Microsomal Epoxide Hydrolase (EC 3.3.2.9), encoded by EPHX2.
- H+ + NADPH + O2 + 7,12-Dimethylbenz[A]Anthracene-3,4-Diol → H2O + NADP+ + 7,12-Dimethylbenz[A]Anthracene-3,4-Diol-1,2-Epoxide in the cytosol. Unspecific Monooxygenase (EC 1.14.14.1), no gene assigned.
- H+ + NADPH + O2 + 7,12-dimethylbenz[a]anthracene → H2O + NADP+ + 7,12-Dimethylbenz[A]Anthracene-3,4-Oxide in the endoplasmic reticulum. Unspecific Monooxygenase (EC 1.14.14.1), encoded by CYP3A43 or CYP2D6 or CYP3A5 or CYP2C18 or CYP2E1 or CYP2J2 or CYP19A1 or CYP1B1 or CYP2C9 or CYP2C8 or CYP1A1 or CYP1A2 or CYP4B1 or CYP3A4 or CYP3A7 or CYP2S1 or CYP4F11 or CYP4Z1 or CYP4F12 or CYP4X1 or CYP4F8 or CYP2B6 or CYP2F1 or CYP2A13 or CYP2A7 or CYP2A6.
- H2O + 7,12-Dimethylbenz[A]Anthracene-3,4-Oxide → 7,12-Dimethylbenz[A]Anthracene-3,4-Diol in the endoplasmic reticulum. Microsomal Epoxide Hydrolase (EC 3.3.2.9), encoded by EPHX1.
- H+ + NADPH + O2 + 7,12-Dimethylbenz[A]Anthracene-3,4-Diol → H2O + NADP+ + 7,12-Dimethylbenz[A]Anthracene-3,4-Diol-1,2-Epoxide in the endoplasmic reticulum. Unspecific Monooxygenase (EC 1.14.14.1), encoded by CYP3A43 or CYP2D6 or CYP3A5 or CYP2C18 or CYP2E1 or CYP2J2 or CYP19A1 or CYP1B1 or CYP2C9 or CYP2C8 or CYP1A1 or CYP1A2 or CYP4B1 or CYP3A4 or CYP3A7 or CYP2S1 or CYP4F11 or CYP4Z1 or CYP4F12 or CYP4X1 or CYP4F8 or CYP2B6 or CYP2F1 or CYP2A13 or CYP2A7 or CYP2A6.
- H2O + 7,12-Dimethylbenz[A]Anthracene-3,4-Oxide → 7,12-Dimethylbenz[A]Anthracene-3,4-Diol in the peroxisome. Microsomal Epoxide Hydrolase (EC 3.3.2.9), encoded by EPHX2.
- H+ + NADPH + O2 + Dibenzo[A,L]Pyrene → H2O + NADP+ + Dibenzo[A,L]Pyrene-11,12-Epoxide in the cytosol. Unspecific Monooxygenase (EC 1.14.14.1), no gene assigned.
- H2O + Dibenzo[A,L]Pyrene-11,12-Epoxide → Dibenzo[A,L]Pyrene-11,12-Diol in the cytosol. Microsomal Epoxide Hydrolase (EC 3.3.2.9), encoded by EPHX2.
- NADPH + O2 + Dibenzo[A,L]Pyrene-11,12-Diol → H+ + H2O + NADP+ + Dibenzo[A,L]Pyrene-11,12-Diol-13,14-Epoxide in the cytosol. Unspecific Monooxygenase (EC 1.14.14.1), no gene assigned.
- H+ + NADPH + O2 + Dibenzo[A,L]Pyrene → H2O + NADP+ + Dibenzo[A,L]Pyrene-11,12-Epoxide in the endoplasmic reticulum. Unspecific Monooxygenase (EC 1.14.14.1), encoded by CYP3A43 or CYP2D6 or CYP3A5 or CYP2C18 or CYP2E1 or CYP2J2 or CYP19A1 or CYP1B1 or CYP2C9 or CYP2C8 or CYP1A1 or CYP1A2 or CYP4B1 or CYP3A4 or CYP3A7 or CYP2S1 or CYP4F11 or CYP4Z1 or CYP4F12 or CYP4X1 or CYP4F8 or CYP2B6 or CYP2F1 or CYP2A13 or CYP2A7 or CYP2A6.
- H2O + Dibenzo[A,L]Pyrene-11,12-Epoxide → Dibenzo[A,L]Pyrene-11,12-Diol in the endoplasmic reticulum. Microsomal Epoxide Hydrolase (EC 3.3.2.9), encoded by EPHX1.
- NADPH + O2 + Dibenzo[A,L]Pyrene-11,12-Diol → H+ + H2O + NADP+ + Dibenzo[A,L]Pyrene-11,12-Diol-13,14-Epoxide in the endoplasmic reticulum. Unspecific Monooxygenase (EC 1.14.14.1), encoded by CYP3A43 or CYP2D6 or CYP3A5 or CYP2C18 or CYP2E1 or CYP2J2 or CYP19A1 or CYP1B1 or CYP2C9 or CYP2C8 or CYP1A1 or CYP1A2 or CYP4B1 or CYP3A4 or CYP3A7 or CYP2S1 or CYP4F11 or CYP4Z1 or CYP4F12 or CYP4X1 or CYP4F8 or CYP2B6 or CYP2F1 or CYP2A13 or CYP2A7 or CYP2A6.
- H2O + Dibenzo[A,L]Pyrene-11,12-Epoxide → Dibenzo[A,L]Pyrene-11,12-Diol in the peroxisome. Microsomal Epoxide Hydrolase (EC 3.3.2.9), encoded by EPHX2.
Boundary reactions, extracellular, leaves the system: lovastatin-hydroxyacid form; pitavastatin-M13.

Genes: CYP3A43, CYP3A5, CYP2C18, CYP1B1, CYP2C9, CYP2C8, CYP1A1, CYP3A4, CYP3A7, CYP2C19, MGST1, GSTO2, GSTP1, MGST2, GSTM1, GSTM5, GSTM3, MGST3, GSTO1, GSTM4, GSTA4, GSTA3, GSTA5, GSTK1, GSTM2, GSTA1, GSTA2, EPHX1, DHDH, AKR1C2, AKR1C1, AKR1C3, AKR1C4, CYP1A2, AKR7A2, AKR7A3, ALDH3B1, ALDH3A1, ALDH3B2, ALDH1A3, ADHFE1, ADH6, ADH1A, ADH7, ADH1B, ADH5, ADH4, ADH1C, UGT2B10, UGT2A3, UGT2B28, UGT3A1, UGT2B4, UGT1A6, UGT3A2, UGT2B7, UGT2A1, UGT2B15, UGT2B17, UGT2B11, UGT1A5, UGT1A9, UGT1A1, UGT1A8, UGT1A10, UGT1A3, UGT1A7, UGT1A4, CYP2E1, SULT2A1, HSD11B1, CBR1, CBR3, CYP2D6, CYP2A13, CYP2A7, CYP2A6, GSTT2B, SULT1A1, SULT1A2, SULT1A4, SULT1A3, CYP4A22, CYP4A11, CYP4F12, PRDX6, EPX, PXDN, LPO, ACP3, ACP5, ACP2, ACP4, PXYLP1, ALPL, ACP6, ALPP, ALPG, ALPI, CYP2J2, CYP19A1, CYP4B1, CYP2S1, CYP4F11, CYP4Z1, CYP4X1, CYP4F8, CYP2B6, CYP2F1, EPHX2